Universal-model-MNXref-all (YunliEricHsieh/IMIC): Reactions with no subsystem (part 134 of 226)
Organism: an organism or community that the file does not name
64337 reactions.

37177. MNXR154272_c
   1,2-Diacyl-sn-glycerol(16:1(9Z)/20:5(5Z,8Z,11Z,14Z,17Z)) + (5Z,8Z,11Z,14Z,17Z)-eicosapentaenoyl-CoA <-> Triacylglycerol (16:1(9Z)/20:5(5Z,8Z,11Z,14Z,17Z)/20:5(5Z,8Z,11Z,14Z,17Z)) + CoA  (cytosol)

37178. MNXR161262_c
   1,2-Diacyl-sn-glycerol(16:1(9Z)/20:5(5Z,8Z,11Z,14Z,17Z)) + Phosphatidylcholine(16:1(9Z)/20:5(5Z,8Z,11Z,14Z,17Z)) <-> 1-16:1(9Z)-2-lysophosphatidylcholine + Triacylglycerol (16:1(9Z)/20:5(5Z,8Z,11Z,14Z,17Z)/20:5(5Z,8Z,11Z,14Z,17Z))  (cytosol)

37179. MNXR159267_c
   1-16:1(9Z)-2-lysophosphatidylcholine + tetradecanoyl-CoA <-> Phosphatidylcholine(16:1(9Z)/14:0) + CoA  (cytosol)

37180. MNXR155254_c
   1,2-Diacyl-sn-glycerol(16:1(9Z)/14:0) + CDP-choline <-> Phosphatidylcholine(16:1(9Z)/14:0) + CMP  (cytosol)

37181. MNXR160879_c
   1-16:1(9Z)-2-lysophosphatidylcholine + tetradecanoate <-> Phosphatidylcholine(16:1(9Z)/14:0) + H2O  (cytosol)

37182. MNXR161694_c
   1,2-Diacyl-sn-glycerol(14:0/20:5(5Z,8Z,11Z,14Z,17Z)) + Phosphatidylcholine(16:1(9Z)/14:0) <-> 1-16:1(9Z)-2-lysophosphatidylcholine + Triacylglycerol (14:0/20:5(5Z,8Z,11Z,14Z,17Z)/14:0)  (cytosol)

37183. MNXR159268_c
   1-16:1(9Z)-2-lysophosphatidylcholine + (9Z)-octadecenoyl-CoA <-> Phosphatidylcholine(16:1(9Z)/18:1(9Z)) + CoA  (cytosol)

37184. MNXR155255_c
   1,2-Diacyl-sn-glycerol(16:1(9Z)/18:1(9Z)) + CDP-choline <-> Phosphatidylcholine(16:1(9Z)/18:1(9Z)) + CMP  (cytosol)

37185. MNXR160880_c
   1-16:1(9Z)-2-lysophosphatidylcholine + (9Z)-octadecenoate <-> Phosphatidylcholine(16:1(9Z)/18:1(9Z)) + H2O  (cytosol)

37186. MNXR161326_c
   1,2-Diacyl-sn-glycerol(16:1(9Z)/20:5(5Z,8Z,11Z,14Z,17Z)) + Phosphatidylcholine(16:1(9Z)/18:1(9Z)) <-> 1-16:1(9Z)-2-lysophosphatidylcholine + Triacylglycerol (16:1(9Z)/20:5(5Z,8Z,11Z,14Z,17Z)/18:1(9Z))  (cytosol)

37187. MNXR159269_c
   1-16:1(9Z)-2-lysophosphatidylcholine + hexadecanoyl-CoA <-> Phosphatidylcholine(16:1(9Z)/16:0) + CoA  (cytosol)

37188. MNXR155256_c
   1,2-Diacyl-sn-glycerol(16:1(9Z)/16:0) + CDP-choline <-> Phosphatidylcholine(16:1(9Z)/16:0) + CMP  (cytosol)

37189. MNXR160881_c
   hexadecanoate + 1-16:1(9Z)-2-lysophosphatidylcholine <-> Phosphatidylcholine(16:1(9Z)/16:0) + H2O  (cytosol)

37190. MNXR161166_c
   1,2-Diacyl-sn-glycerol(20:5(5Z,8Z,11Z,14Z,17Z)/20:5(5Z,8Z,11Z,14Z,17Z)) + Phosphatidylcholine(16:1(9Z)/16:0) <-> 1-16:1(9Z)-2-lysophosphatidylcholine + Triacylglycerol (20:5(5Z,8Z,11Z,14Z,17Z)/20:5(5Z,8Z,11Z,14Z,17Z)/16:0)  (cytosol)

37191. MNXR159270_c
   1-16:1(9Z)-2-lysophosphatidylcholine + Octadecanoyl-coa <-> Phosphatidylcholine(16:1(9Z)/18:0) + CoA  (cytosol)

37192. MNXR155257_c
   1,2-Diacyl-sn-glycerol(16:1(9Z)/18:0) + CDP-choline <-> Phosphatidylcholine(16:1(9Z)/18:0) + CMP  (cytosol)

37193. MNXR160883_c
   1-16:1(9Z)-2-lysophosphatidylcholine + octadecanoate <-> Phosphatidylcholine(16:1(9Z)/18:0) + H2O  (cytosol)

37194. MNXR162124_c
   1-9-hexadecenoyl-2-octadecanoyl-sn-glycerol-3-phosphate + choline <-> Phosphatidylcholine(16:1(9Z)/18:0) + H2O  (cytosol)

37195. MNXR159343_c
   1-16:1(9Z)-2-lysophosphatidylcholine + H2O <-> (9Z)-hexadecenoate + sn-glycerol 3-phosphocholine  (cytosol)

37196. MNXR101159_c
   2 H(+) + sn-glycero-3-phospho-(1'-rac-glycerol) + (9Z)-hexadecenoate <-> PG(16:1(9Z)/0:0) + H2O  (cytosol)

37197. MNXR103007_c
   (9Z)-hexadecenoate + PG(16:1(9Z)/0:0) <-> Phosphatidylglycerol (dihexadec-9-enoyl, n-C16:1) + H2O  (cytosol)

37198. MNXR101180_c
   sn-glycero-3-phospho-(1'-rac-glycerol) + Acyl phosphatidylglycerol (n-C16:1) <-> 2-Acyl-sn-glycero-3-phosphoglycerol (n-C16:1) + Phosphatidylglycerol (dihexadec-9-enoyl, n-C16:1)  (cytosol)

37199. MNXR101194_c
   sn-glycero-3-phospho-(1'-rac-glycerol) + (9Z)-hexadecenoate <-> 2-Acyl-sn-glycero-3-phosphoglycerol (n-C16:1) + H2O  (cytosol)

37200. MNXR102985_c
   (9Z)-hexadecenoate + 2-Acyl-sn-glycero-3-phosphoglycerol (n-C16:1) <-> Phosphatidylglycerol (dihexadec-9-enoyl, n-C16:1) + H2O  (cytosol)

37201. MNXR145982_c
   H(+) + Phosphatidylglycerol (dihexadec-9-enoyl, n-C16:1) + phosphate <-> Phosphatidylglycerophosphate (dihexadec-9-enoyl, n-C16:1) + H2O  (cytosol)

37202. MNXR154596_c
   Lipoprotein acylated C161 + 2-Acyl-sn-glycero-3-phosphoglycerol (n-C16:1) <-> half-cystyl group + Phosphatidylglycerol (dihexadec-9-enoyl, n-C16:1)  (cytosol)

37203. MNXR95784_c
   2-hexadecanoyl-sn-glycero-3-phospho-(1'-sn-glycerol) + Lipoprotein <-> dipalmitoyl phosphatidylglycerol + half-cystyl group  (cytosol)

37204. MNXR155737_c
   H(+) + dipalmitoyl phosphatidylglycerol + 2 O2 + 2 NADPH <-> 2 NADP(+) + Phosphatidylglycerol (dihexadec-9-enoyl, n-C16:1) + 4 H2O  (cytosol)

37205. MNXR148721_c
   2-Hydroxy-5-carboxymethylmuconate semialdehyde + NADP(+) + H2O <-> H(+) + (2Z,4E)-5-hydroxypenta-2,4-diene-1,2,5-tricarboxylic acid + NADPH  (cytosol)

37206. MNXR152686_c
   H(+) + NADH + (2Z,4E)-5-hydroxypenta-2,4-diene-1,2,5-tricarboxylic acid <-> 2-Hydroxy-5-carboxymethylmuconate semialdehyde + NAD(+) + H2O  (cytosol)

37207. MNXR148722_c
   2-Hydroxy-5-carboxymethylmuconate semialdehyde + NADP(+) + H2O <-> 4 H(+) + (2E,4Z)-5-hydroxypenta-2,4-diene-1,2,5-tricarboxylate + NADPH  (cytosol)

37208. MNXR151152_c
   (2E,4Z)-5-hydroxypenta-2,4-diene-1,2,5-tricarboxylate <-> (3E,5R)-5-carboxy-2-oxohept-3-enedioate  (cytosol)

37209. MNXR151165_c
   CO2 + (2Z,4Z)-2-hydroxyhepta-2,4-diene-1,7-dioate <-> H(+) + (3E,5R)-5-carboxy-2-oxohept-3-enedioate  (cytosol)

37210. MNXR152377_c
   CO2 + (4Z)-2-oxohept-4-enedioate <-> H(+) + (3E,5R)-5-carboxy-2-oxohept-3-enedioate  (cytosol)

37211. MNXR152688_c
   4 H(+) + NADH + (2E,4Z)-5-hydroxypenta-2,4-diene-1,2,5-tricarboxylate <-> 2-Hydroxy-5-carboxymethylmuconate semialdehyde + NAD(+) + H2O  (cytosol)

37212. MNXR192380_c
   2-Hydroxy-5-carboxymethylmuconate semialdehyde <-> H(+) + 3,4-dihydroxyphenylacetate + O2  (cytosol)

37213. MNXR157452_c
   NADH + 3-hydroxyphenylacetate + O2 + H2O <-> 3,4-dihydroxyphenylacetate + NAD(+)  (cytosol)

37214. MNXR157453_c
   (2-hydroxyphenyl)acetate <-> 3,4-dihydroxyphenylacetate  (cytosol)

37215. MNXR158917_c
   3,4-dihydroxyphenylacetyl-CoA + H2O <-> 3,4-dihydroxyphenylacetate + CoA  (cytosol)

37216. MNXR158918_c
   5 Carboxymethyl 2 hydroxymuconic semialdehyde <-> 3,4-dihydroxyphenylacetate + O2  (cytosol)

37217. MNXR170207_c
   H(+) + NADH + 3,4-dihydroxyphenylacetate + O2 <-> 2,4,5-trihydroxyphenylacetate + NAD(+) + H2O  (cytosol)

37218. MNXR170208_c
   H(+) + 3,4-dihydroxyphenylacetate + O2 + NADPH <-> 2,4,5-trihydroxyphenylacetate + NADP(+) + H2O  (cytosol)

37219. MNXR148897_c
   H(+) + 17alpha-hydroxypregnenolone + O2 + NADPH <-> 17alpha,21-dihydroxypregnenolone + NADP(+) + H2O  (cytosol)

37220. MNXR148981_c
   H(+) + 7alpha-hydroxycholest-4-en-3-one + NADPH <-> NADP(+) + 7alpha-hydroxy-5beta-cholestan-3-one  (cytosol)

37221. MNXR148985_c
   H(+) + NADPH + 7alpha,12alpha-dihydroxycholest-4-en-3-one <-> NADP(+) + 7alpha,12alpha-dihydroxy-5beta-cholestan-3-one  (cytosol)

37222. MNXR148987_c
   NADP(+) + 7alpha,12alpha-dihydroxy-5beta-cholestan-3-one <-> NADPH + 4-Cholesten-7alpha,12alpha-diol-3-one  (cytosol)

37223. MNXR148994_c
   H(+) + 5beta-dihydrocortisol + NADPH <-> NADP(+) + tetrahydrocortisol  (cytosol)

37224. MNXR149000_c
   H(+) + 5beta-pregnan-3,20-dione + NADPH <-> NADP(+) + 3alpha-hydroxy-5beta-pregnan-20-one  (cytosol)

37225. MNXR149003_c
   17alpha,20alpha-Dihydroxycholesterol + NADP(+) + H2O <-> H(+) + 20-hydroxycholesterol + O2 + NADPH  (cytosol)

37226. MNXR149004_c
   2 an oxidized adrenodoxin + (20R,22R)-20,22-dihydroxycholesterol + H2O <-> 20-hydroxycholesterol + O2 + 2 a reduced adrenodoxin  (cytosol)

37227. MNXR118499_c
   2 an oxidized adrenodoxin + (1S)-1,25-dihydroxy-24-oxocalciol + 2 H2O <-> O2 + calcitetrol + 2 a reduced adrenodoxin  (cytosol)

37228. MNXR121523_c
   2 an oxidized adrenodoxin + calcitetrol + H2O <-> O2 + secalciferol + 2 a reduced adrenodoxin  (cytosol)

37229. MNXR150550_c
   2 an oxidized adrenodoxin + secalciferol + H2O <-> calcidiol + O2 + 2 a reduced adrenodoxin  (cytosol)

37230. MNXR151399_c
   H(+) + calcidiol + O2 + NADPH <-> NADP(+) + calcitriol + H2O  (cytosol)

37231. MNXR149032_c
   2 H(+) + 5-(2'-carboxyethyl)-4,6-dihydroxypicolinate + NADPH <-> 5-(2'-formylethyl)-4,6-dihydroxypicolinic acid + NADP(+) + H2O  (cytosol)

37232. MNXR149068_c
   NADP(+) + O-(S-octanoylpantetheine-4'-phosphoryl)-L-serine residue <-> O-(S-(2E)-octenoylpantetheine-4'-phosphoryl)-L-serine residue + NADPH  (cytosol)

37233. MNXR149065_c
   NADH + O-(S-(2E)-octenoylpantetheine-4'-phosphoryl)-L-serine residue <-> O-(S-octanoylpantetheine-4'-phosphoryl)-L-serine residue + NAD(+)  (cytosol)

37234. MNXR151313_c
   diphosphate + AMP + O-(S-octanoylpantetheine-4'-phosphoryl)-L-serine residue <-> ATP + a soluble [acyl-carrier protein] + octanoate  (cytosol)

37235. MNXR140582_c
   diphosphate + pretenellin A + AMP + a soluble [acyl-carrier protein] <-> a 6,8-dimethyl-3-oxo-4,6-decadienoyl-[acp] + ATP + L-tyrosine  (cytosol)

37236. MNXR184916_c
   diphosphate + pretenellin A + AMP + ACP <-> a 6,8-dimethyl-3-oxo-4,6-decadienoyl-[acp] + ATP + L-tyrosine  (cytosol)

37237. MNXR140584_c
   diphosphate + predesmethylbassianin A + AMP + a soluble [acyl-carrier protein] <-> a 10-methyl-3-oxo-4,6,8-dodecatrienoyl-[acp] + ATP + L-tyrosine  (cytosol)

37238. MNXR185294_c
   diphosphate + predesmethylbassianin A + AMP + ACP <-> a 10-methyl-3-oxo-4,6,8-dodecatrienoyl-[acp] + ATP + L-tyrosine  (cytosol)

37239. MNXR140586_c
   diphosphate + prebassianin A + AMP + a soluble [acyl-carrier protein] <-> an 8,10-dimethyl-3-oxo-4,6,8-dodecatrienoyl-[acp] + ATP + L-tyrosine  (cytosol)

37240. MNXR185578_c
   diphosphate + prebassianin A + AMP + ACP <-> an 8,10-dimethyl-3-oxo-4,6,8-dodecatrienoyl-[acp] + ATP + L-tyrosine  (cytosol)

37241. MNXR146611_c
   O(4)-phosphonatotyrosine(2-) + H2O <-> L-tyrosine + phosphate  (cytosol)

37242. MNXR146612_c
   4-O-phospho-L-tyrosine + H2O <-> L-tyrosine + phosphate  (cytosol)

37243. MNXR146615_c
   diphosphate + AMP + L-Tyrosyl-tRNA(Tyr) <-> ATP + L-tyrosine + a tRNATyr  (cytosol)

37244. MNXR146616_c
   diphosphate + AMP + L-Tyrosyl-tRNA(Tyr) <-> ATP + L-tyrosine + a tRNATyr  (cytosol)

37245. MNXR146617_c
   diphosphate + AMP + L-Tyrosyl-tRNA(Tyr) <-> ATP + L-tyrosine + a tRNATyr  (cytosol)

37246. MNXR148220_c
   3-iodo-L-tyrosine + HI <-> L-tyrosine + diiodine  (cytosol)

37247. MNXR149271_c
   N(6),N(6),O-tridemethylpuromycin 5'-phosphate <-> 3'-Amino-3'-deoxy-AMP + L-tyrosine  (cytosol)

37248. MNXR122823_c
   diphosphate + 3'-Amino-3'-deoxy-AMP <-> 3'-amino-3'-deoxyATP + H2O  (cytosol)

37249. MNXR122822_c
   3'-dehydro-ATP <-> 3'-amino-3'-deoxyATP  (cytosol)

37250. MNXR122824_c
   H(+) + phosphate + 3'-amino-3'-deoxyadenosine <-> 3'-Amino-3'-deoxy-AMP + H2O  (cytosol)

37251. MNXR149269_c
   3'-Keto-3'-deoxy-AMP <-> 3'-Amino-3'-deoxy-AMP  (cytosol)

37252. MNXR149272_c
   N(6),N(6),O-tridemethylpuromycin 5'-phosphate + H2O <-> 3'-Amino-3'-deoxy-AMP + L-tyrosine  (cytosol)

37253. MNXR151489_c
   L-alanine + L-tyrosine <-> Ala-Tyr + H2O  (cytosol)

37254. MNXR151736_c
   (6R)-L-erythro-5,6,7,8-tetrahydrobiopterin + O2 + L-phenylalanine <-> (4aS,6R)-4a-hydroxy-L-erythro-5,6,7,8-tetrahydrobiopterin + L-tyrosine  (cytosol)

37255. MNXR143711_c
   (6R)-L-erythro-5,6,7,8-tetrahydrobiopterin + O2 + L-phenylalanine <-> 3-hydroxy-L-phenylalanine + (4aS,6R)-4a-hydroxy-L-erythro-5,6,7,8-tetrahydrobiopterin  (cytosol)

37256. MNXR163896_c
   4a-Hydroxy-5,6,7,8-tetrahydropteridine + 3-hydroxy-L-phenylalanine <-> 5,6,7,8-tetrahydropteridine + O2 + L-phenylalanine  (cytosol)

37257. MNXR153353_c
   H(+) + NADH + 6,7-dihydropteridine <-> 5,6,7,8-tetrahydropteridine + NAD(+)  (cytosol)

37258. MNXR163893_c
   4a-Hydroxy-5,6,7,8-tetrahydropteridine + L-tyrosine <-> 5,6,7,8-tetrahydropteridine + O2 + L-phenylalanine  (cytosol)

37259. MNXR163895_c
   4a-Hydroxy-5,6,7,8-tetrahydropteridine + 5-hydroxy-L-tryptophan <-> 5,6,7,8-tetrahydropteridine + O2 + L-tryptophan  (cytosol)

37260. MNXR192370_c
   4a-Hydroxy-5,6,7,8-tetrahydropteridine + (S)-4-hydroxymandelate <-> (S)-mandelate + 5,6,7,8-tetrahydropteridine + O2  (cytosol)

37261. MNXR189159_c
   Reduced acceptor + phenylglyoxylate <-> (S)-mandelate + Acceptor  (cytosol)

37262. MNXR189160_c
   Reduced acceptor + phenylglyoxylate <-> (S)-mandelate + Acceptor  (cytosol)

37263. MNXR189394_c
   AH2 + phenylglyoxylate <-> A + (S)-mandelate  (cytosol)

37264. MNXR173203_c
   AH2 + D-cellobiono-1,5-lactone <-> A + beta-cellobiose  (cytosol)

37265. MNXR173226_c
   AH2 + 3-Ketolactose <-> A + beta-lactose  (cytosol)

37266. MNXR173318_c
   AH2 + (S)-6-hydroxynicotine <-> A + (R)-nicotine + H2O  (cytosol)

37267. MNXR173524_c
   AH2 + O2 + all-trans-lycopene <-> all-trans-3,4-didehydrolycopene + A + H2O  (cytosol)

37268. MNXR117278_c
   apo-4'-lycopenal <-> all-trans-3,4-didehydrolycopene  (cytosol)

37269. MNXR135578_c
   H2 + all-trans-3,4-didehydrolycopene <-> all-trans-lycopene  (cytosol)

37270. MNXR116908_c
   7',9'-cis-lycopene <-> all-trans-lycopene  (cytosol)

37271. MNXR117522_c
   4,9-dimethyldodeca-2,4,6,8,10-pentaenedial + 2 (3E,5E)-6,10-dimethylundeca-3,5,9-trien-2-one <-> 2 O2 + all-trans-lycopene  (cytosol)

37272. MNXR117523_c
   8',10-diapocarotene-8',10-dial + (2E)-geranial + (3E,5E)-6,10-dimethylundeca-3,5,9-trien-2-one <-> 2 O2 + all-trans-lycopene  (cytosol)

37273. MNXR117524_c
   10',6-diapocarotene-10',6-dial + sulcatone + (3E,5E)-6,10-dimethylundeca-3,5,9-trien-2-one <-> 2 O2 + all-trans-lycopene  (cytosol)

37274. MNXR122194_c
   bixin dialdehyde + 2 sulcatone <-> 2 O2 + all-trans-lycopene  (cytosol)

37275. MNXR145422_c
   all-trans-lycopene <-> delta-Carotene  (cytosol)

37276. MNXR110684_c
   delta-Carotene <-> alpha-zeacarotene  (cytosol)

37277. MNXR110683_c
   all-trans-neurosporene <-> alpha-zeacarotene  (cytosol)

37278. MNXR145420_c
   (6'R)-beta,epsilon-carotene <-> delta-Carotene  (cytosol)

37279. MNXR145424_c
   epsilon-carotene <-> delta-Carotene  (cytosol)

37280. MNXR145426_c
   gamma-carotene <-> all-trans-lycopene  (cytosol)

37281. MNXR172199_c
   Decylplastoquinol + all-trans-lycopene <-> Decylplastoquinone + all-trans-neurosporene  (cytosol)

37282. MNXR172200_c
   2 Decylplastoquinol + all-trans-lycopene <-> 2 Decylplastoquinone + zeta-carotene  (cytosol)

37283. MNXR195090_c
   2 protium atom + zeta-carotene <-> all-trans-phytoene  (cytosol)

37284. MNXR149847_c
   (1R,2R,3R)-prephytoene diphosphate <-> diphosphate + all-trans-phytoene  (cytosol)

37285. MNXR149848_c
   prephytoene diphosphate <-> 3 H(+) + diphosphate + all-trans-phytoene  (cytosol)

37286. MNXR149849_c
   diphosphate + all-trans-phytoene <-> prephytoene diphosphate  (cytosol)

37287. MNXR184210_c
   diphosphate + NADP(+) + all-trans-lycopaoctaene <-> H(+) + prephytoene diphosphate + NADPH  (cytosol)

37288. MNXR160471_c
   All-trans-Phytofluene + NADPH <-> NADP(+) + all-trans-phytoene  (cytosol)

37289. MNXR149099_c
   H(+) + 2-hexaprenyl-6-methoxy-3-methyl-1,4-benzoquinone + O2 + NADPH <-> NADP(+) + 3-demethylubiquinone-6 + H2O  (cytosol)

37290. MNXR149174_c
   H(+) + NADP(+) + guattegaumerine + 2 H2O <-> 2 (R)-N-methylcoclaurine + O2 + NADPH  (cytosol)

37291. MNXR149263_c
   H(+) + 4,4-dimethyl-5alpha-cholesta-8,14,24-trien-3beta-ol + NADPH <-> NADP(+) + 4,4-dimethyl-5alpha-cholesta-8,24-dien-3beta-ol  (cytosol)

37292. MNXR149264_c
   NADP(+) + 4,4-dimethylzymosterol <-> 4,4-dimethylcholesta-8,14,24-trienol + NADPH  (cytosol)

37293. MNXR149275_c
   H(+) + dTDP-4-dehydro-6-deoxy-alpha-D-glucose + NADPH <-> NADP(+) + dTDP-alpha-D-fucose  (cytosol)

37294. MNXR149281_c
   H(+) + trans-zeatin + NADPH <-> NADP(+) + Dihydrozeatin  (cytosol)

37295. MNXR149287_c
   NADP(+) + 2 Mycothiol <-> Mycothione + NADPH  (cytosol)

37296. MNXR149284_c
   NADH + Mycothione <-> 2 Mycothiol + NAD(+)  (cytosol)

37297. MNXR146849_c
   NADH + 2 Ferricytochrome b5 <-> 2 Ferrocytochrome b5 + NAD(+)  (cytosol)

37298. MNXR172306_c
   2 Ferricytochrome b5 + 7-dehydrocholesterol + 2 H2O <-> 2 Ferrocytochrome b5 + O2 + 5alpha-cholest-7-en-3beta-ol  (cytosol)

37299. MNXR149812_c
   2 an oxidized b-type cytochrome + 7-dehydrocholesterol + 2 H2O <-> 2 a reduced b-type cytochrome + O2 + 5alpha-cholest-7-en-3beta-ol  (cytosol)

37300. MNXR123710_c
   2 an oxidized b-type cytochrome + 4alpha-hydroxymethyl-4beta-methylzymosterol + H2O <-> 2 a reduced b-type cytochrome + 4,4-dimethyl-5alpha-cholesta-8,24-dien-3beta-ol + O2  (cytosol)

37301. MNXR123711_c
   2 an oxidized b-type cytochrome + 4beta-methylzymosterol-4alpha-carbaldehyde + 2 H2O <-> 2 a reduced b-type cytochrome + O2 + 4alpha-hydroxymethyl-4beta-methylzymosterol  (cytosol)

37302. MNXR123712_c
   2 an oxidized b-type cytochrome + 4beta-methylzymosterol-4alpha-carboxylate + H2O <-> 2 a reduced b-type cytochrome + O2 + 4beta-methylzymosterol-4alpha-carbaldehyde  (cytosol)

37303. MNXR123715_c
   4alpha-methylzymosterol + 2 a reduced b-type cytochrome + O2 <-> 2 an oxidized b-type cytochrome + 4alpha-hydroxymethylzymosterol + H2O  (cytosol)

37304. MNXR123716_c
   2 an oxidized b-type cytochrome + 4alpha-formylzymosterol + 2 H2O <-> 2 a reduced b-type cytochrome + O2 + 4alpha-hydroxymethylzymosterol  (cytosol)

37305. MNXR123717_c
   2 an oxidized b-type cytochrome + 4alpha-carboxyzymosterol + H2O <-> 2 a reduced b-type cytochrome + O2 + 4alpha-formylzymosterol  (cytosol)

37306. MNXR149616_c
   (4R)-hydroxysphinganine + 2 an oxidized b-type cytochrome + H2O <-> 2 a reduced b-type cytochrome + sphinganine + O2  (cytosol)

37307. MNXR149618_c
   a (C18)-phytoceramide + 2 an oxidized b-type cytochrome + H2O <-> a dihydroceramide + 2 a reduced b-type cytochrome + O2  (cytosol)

37308. MNXR122040_c
   a dihydroceramide + ATP <-> a dihydroceramide 1-phosphate + ADP  (cytosol)

37309. MNXR177006_c
   a dihydroceramide 1-phosphate + ADP <-> ATP + Plant-Ceramides-I  (cytosol)

37310. MNXR177000_c
   Plant-Ceramides-I + CoA <-> Fatty-Acyl-CoA + sphinganine  (cytosol)

37311. MNXR176722_c
   L-PHOSPHATIDATE + CoA <-> ACYL-SN-GLYCEROL-3P + Fatty-Acyl-CoA  (cytosol)

37312. MNXR177506_c
   Acyl-Phosphates + sn-glycerol 3-phosphate <-> ACYL-SN-GLYCEROL-3P + phosphate  (cytosol)

37313. MNXR183928_c
   hexadecanoyl-CoA + ACYL-SN-GLYCEROL-3P <-> CoA + 1-acyl-2-hexadecanoyl-sn-glycero-3-phosphate  (cytosol)

37314. MNXR187523_c
   a 1-acyl-2-palmitoleoyl-sn-glycerol 3-phosphate + 2 Oxidized-ferredoxins + 2 H2O <-> 2 Reduced-ferredoxins + O2 + 1-acyl-2-hexadecanoyl-sn-glycero-3-phosphate  (cytosol)

37315. MNXR184559_c
   2 Oxidized-ferredoxins + 1-(9Z-octadecenoyl)-2-(7Z,10Z,13Z-hexadecatrienoyl)-3-beta-D-galactosyl-sn-glycerol + 2 H2O <-> 2 Reduced-ferredoxins + O2 + 1-18:1-2-16:2-monogalactosyldiacylglycerol  (cytosol)

37316. MNXR184624_c
   2 Oxidized-ferredoxins + Linoleoyl-[glycerolipid] + 2 H2O <-> a (9Z)-octadecenoyl-containing glycerolipid + 2 Reduced-ferredoxins + O2  (cytosol)

37317. MNXR177543_c
   (9Z)-octadecenoyl-CoA + lipids <-> a (9Z)-octadecenoyl-containing glycerolipid + CoA  (cytosol)

37318. MNXR186342_c
   a [glycerolipid]-ricinoleate + 2 FERRICYTOCHROME-B5 + H2O <-> a (9Z)-octadecenoyl-containing glycerolipid + 2 FERROCYTOCHROME-B5 + O2  (cytosol)

37319. MNXR187912_c
   (9Z)-octadecenoyl-CoA + RH <-> a (9Z)-octadecenoyl-containing glycerolipid + CoA  (cytosol)

37320. MNXR192828_c
   a [phospholipid]-elaidate <-> a (9Z)-octadecenoyl-containing glycerolipid  (cytosol)

37321. MNXR185859_c
   4alpha-methylzymosterol + 6 FERROCYTOCHROME-B5 + 3 O2 <-> 6 FERRICYTOCHROME-B5 + 4alpha-carboxyzymosterol + 4 H2O  (cytosol)

37322. MNXR185907_c
   2 FERRICYTOCHROME-B5 + 4alpha-formylzymosterol + 2 H2O <-> 2 FERROCYTOCHROME-B5 + O2 + 4alpha-hydroxymethylzymosterol  (cytosol)

37323. MNXR185935_c
   a (9Z,12E)-hexadecadienoyl-containing glycerolipid + 2 FERRICYTOCHROME-B5 + 2 H2O <-> a (9Z)-hexadecenoyl-containing glycerolipid + 2 FERROCYTOCHROME-B5 + O2  (cytosol)

37324. MNXR192829_c
   a [phospholipid]-palmitelaidate <-> a (9Z)-hexadecenoyl-containing glycerolipid  (cytosol)

37325. MNXR185970_c
   4alpha-carboxy-4beta,14alpha-dimethyl-9beta,19-cyclo-5alpha-ergost-24(24(1))-en-3beta-ol + 2 FERRICYTOCHROME-B5 + H2O <-> 4alpha-formyl,4beta,14alpha-dimethyl-9beta,19-cyclo-5alpha-ergost-24(241)-en-3beta-ol + 2 FERROCYTOCHROME-B5 + O2  (cytosol)

37326. MNXR185986_c
   (4R)-hydroxysphinganine + 2 FERRICYTOCHROME-B5 + H2O <-> 2 FERROCYTOCHROME-B5 + sphinganine + O2  (cytosol)

37327. MNXR186074_c
   4alpha-formyl-5alpha-cholest-8-en-3beta-ol + 2 FERRICYTOCHROME-B5 + 2 H2O <-> 4alpha-hydroxymethyl-5alpha-cholest-8-en-3beta-ol + 2 FERROCYTOCHROME-B5 + O2  (cytosol)

37328. MNXR179587_c
   NADH + O2 + 4alpha-methyl-5alpha-cholest-8-en-3beta-ol <-> 4alpha-hydroxymethyl-5alpha-cholest-8-en-3beta-ol + NAD(+)  (cytosol)

37329. MNXR179588_c
   NADP(+) + 4alpha-hydroxymethyl-5alpha-cholest-8-en-3beta-ol <-> O2 + 4alpha-methyl-5alpha-cholest-8-en-3beta-ol + NADPH  (cytosol)

37330. MNXR121712_c
   4alpha-methyl-5alpha-cholest-7-en-3beta-ol <-> 4alpha-methyl-5alpha-cholest-8-en-3beta-ol  (cytosol)

37331. MNXR164596_c
   H(+) + 4alpha-methylzymosterol + NADPH <-> NADP(+) + 4alpha-methyl-5alpha-cholest-8-en-3beta-ol  (cytosol)

37332. MNXR149288_c
   H(+) + mycothione + NADPH <-> NADP(+) + 2 mycothiol  (cytosol)

37333. MNXR149293_c
   H(+) + quinine + O2 + NADPH <-> NADP(+) + 3-hydroxyquinine + H2O  (cytosol)

37334. MNXR149297_c
   (S)-3'-hydroxy-N-methylcoclaurine + NADP(+) + H2O <-> H(+) + O2 + NADPH + (S)-N-methylcoclaurine  (cytosol)

37335. MNXR112004_c
   2 (S)-N-methylcoclaurine <-> (+)-Tetrandrine  (cytosol)

37336. MNXR186680_c
   (S)-3'-hydroxy-N-methylcoclaurine + Flavin + H2O <-> Reduced flavin + O2 + (S)-N-methylcoclaurine  (cytosol)

37337. MNXR185775_c
   albendazole S-oxide + Flavin + H2O <-> albendazole + Reduced flavin + O2  (cytosol)

37338. MNXR163632_c
   albendazole S-oxide + [Oxidized NADPH---hemoprotein reductase] + H2O <-> albendazole + [Reduced NADPH---hemoprotein reductase] + O2  (cytosol)

37339. MNXR163634_c
   hydroxyalbendazole + [Oxidized NADPH---hemoprotein reductase] + H2O <-> albendazole + [Reduced NADPH---hemoprotein reductase] + O2  (cytosol)

37340. MNXR164166_c
   albendazole S-oxide + an oxidized flavin + H2O <-> albendazole + a reduced flavin + O2  (cytosol)

37341. MNXR164172_c
   hydroxyalbendazole + an oxidized flavin + H2O <-> albendazole + a reduced flavin + O2  (cytosol)

37342. MNXR186728_c
   hydroxyalbendazole + Flavin + H2O <-> albendazole + Reduced flavin + O2  (cytosol)

37343. MNXR189152_c
   albendazole S-oxide + NADP(+) + H2O <-> H(+) + albendazole + O2 + NADPH  (cytosol)

37344. MNXR185776_c
   (6aS,11aS)-4-dimethylallyl-3,6a,9-trihydroxypterocarpan + Reduced flavin + O2 <-> Flavin + glyceollin I + 2 H2O  (cytosol)

37345. MNXR185798_c
   8beta-hydroxygermacra-1(10),4,11(13)-trien-12-oate + Flavin + H2O <-> germacra-1(10),4,11(13)-trien-12-oate + Reduced flavin + O2  (cytosol)

37346. MNXR163662_c
   (+)-(R)-germacrene A + 3 [Reduced NADPH---hemoprotein reductase] + 3 O2 <-> germacra-1(10),4,11(13)-trien-12-oate + 3 [Oxidized NADPH---hemoprotein reductase] + 4 H2O  (cytosol)

37347. MNXR163665_c
   6alpha-hydroxygermacra-1(10),4,11(13)-trien-12-oate + [Oxidized NADPH---hemoprotein reductase] + H2O <-> germacra-1(10),4,11(13)-trien-12-oate + [Reduced NADPH---hemoprotein reductase] + O2  (cytosol)

37348. MNXR163740_c
   8beta-hydroxygermacra-1(10),4,11(13)-trien-12-oate + [Oxidized NADPH---hemoprotein reductase] + H2O <-> germacra-1(10),4,11(13)-trien-12-oate + [Reduced NADPH---hemoprotein reductase] + O2  (cytosol)

37349. MNXR163743_c
   germacra-1(10),4,11(13)-trien-12-oate + [Reduced NADPH---hemoprotein reductase] + O2 <-> [Oxidized NADPH---hemoprotein reductase] + 8alpha-hydroxygermacra-1(10),4,11(13)-trien-12-oate + H2O  (cytosol)

37350. MNXR150953_c
   erythrodiol + [Reduced NADPH---hemoprotein reductase] + O2 <-> [Oxidized NADPH---hemoprotein reductase] + oleanolic aldehyde + 2 H2O  (cytosol)

37351. MNXR150969_c
   (9Z,12Z)-18-hydroxyoctadecadienoyl-CoA + [Oxidized NADPH---hemoprotein reductase] + H2O <-> [Reduced NADPH---hemoprotein reductase] + O2 + (9Z,12Z)-octadecadienoyl-CoA  (cytosol)

37352. MNXR151879_c
   2'-hydroxygenistein + [Oxidized NADPH---hemoprotein reductase] + H2O <-> genistein + [Reduced NADPH---hemoprotein reductase] + O2  (cytosol)

37353. MNXR151880_c
   2'-hydroxygenistein + an oxidized flavin + H2O <-> genistein + a reduced flavin + O2  (cytosol)

37354. MNXR151881_c
   2'-hydroxygenistein + NADP(+) + H2O <-> H(+) + genistein + O2 + NADPH  (cytosol)

37355. MNXR186895_c
   2'-hydroxygenistein + Flavin + H2O <-> genistein + Reduced flavin + O2  (cytosol)

37356. MNXR193893_c
   (R)-dihydrogenistein + NADP(+) <-> H(+) + genistein + NADPH  (cytosol)

37357. MNXR185804_c
   Reduced flavin + O2 + ent-cassa-12,15-dien-2-one <-> Flavin + ent-3beta-hydroxycassa-12,15-dien-2-one + H2O  (cytosol)

37358. MNXR185820_c
   linalool + Reduced flavin + O2 <-> (6E)-8-hydroxylinalool + Flavin + H2O  (cytosol)

37359. MNXR173868_c
   H(+) + NADH + (S)-linalool + O2 <-> (6E)-8-hydroxylinalool + NAD(+) + H2O  (cytosol)

37360. MNXR173869_c
   H(+) + NADH + (R)-linalool + O2 <-> (6E)-8-hydroxylinalool + NAD(+) + H2O  (cytosol)

37361. MNXR175543_c
   H(+) + NADH + linalool + O2 <-> (6E)-8-hydroxylinalool + NAD(+) + H2O  (cytosol)

37362. MNXR189434_c
   AH2 + linalool + O2 <-> (6E)-8-hydroxylinalool + A + H2O  (cytosol)

37363. MNXR189435_c
   AH2 + linalool + O2 <-> (6E)-8-hydroxylinalool + A + H2O  (cytosol)

37364. MNXR173538_c
   AH2 + (6'R)-beta,epsilon-carotene + O2 <-> A + alpha-cryptoxanthin + H2O  (cytosol)

37365. MNXR173676_c
   AH2 + 2-methylfumaryl-CoA <-> (2S)-methylsuccinyl-CoA + A  (cytosol)

37366. MNXR122568_c
   2-methylfumaryl-CoA + a reduced electron-transfer flavoprotein <-> (2S)-methylsuccinyl-CoA + an oxidized electron-transfer flavoprotein  (cytosol)

37367. MNXR159599_c
   H(+) + (2S)-methylsuccinyl-CoA + H2O <-> 2-methylbutanedioic acid + CoA  (cytosol)

37368. MNXR172266_c
   3 H(+) + acetyl-CoA + 2-methylbutanedioic acid <-> Methylsuccinyl-CoA + acetate  (cytosol)

37369. MNXR149405_c
   H(+) + acetate + norajmaline <-> 17-O-acetylnorajmaline + H2O  (cytosol)

37370. MNXR149403_c
   H(+) + 1,2-dihydrovomilenine + NADPH <-> NADP(+) + 17-O-acetylnorajmaline  (cytosol)

37371. MNXR149361_c
   H(+) + vellosimine + NADPH <-> NADP(+) + Sarpagan-17-ol  (cytosol)

37372. MNXR149362_c
   H(+) + vellosimine + NADPH <-> NADP(+) + 10-deoxysarpagine  (cytosol)

37373. MNXR149363_c
   H(+) + vellosimine + NADPH <-> NADP(+) + Sarpagan-17-ol  (cytosol)

37374. MNXR149365_c
   H(+) + Sarpagan-17-ol + O2 + NADPH <-> NADP(+) + sarpagine + H2O  (cytosol)

37375. MNXR149384_c
   H(+) + (-)-tabersonine + O2 + NADPH <-> NADP(+) + 16-hydroxytabersonine + H2O  (cytosol)

37376. MNXR149399_c
   H(+) + vinorine + O2 + NADPH <-> NADP(+) + vomilenine + H2O  (cytosol)

37377. MNXR149400_c
   H(+) + vomilenine + NADPH <-> NADP(+) + 1,2-dihydrovomilenine  (cytosol)

37378. MNXR149401_c
   H(+) + vomilenine + NADPH <-> NADP(+) + 1,2-dihydrovomilenine  (cytosol)

37379. MNXR149478_c
   H(+) + ent-7alpha-hydroxykaur-16-en-19-oate + O2 + NADPH <-> NADP(+) + gibberellin A12 aldehyde + 2 H2O  (cytosol)

37380. MNXR149480_c
   6beta,7beta-Dihydroxykaurenoic acid + NADP(+) + H2O <-> 2 H(+) + ent-7alpha-hydroxykaur-16-en-19-oate + O2 + NADPH  (cytosol)

37381. MNXR179270_c
   NADP(+) + ent-7alpha-hydroxykaur-16-en-19-oate <-> ent-kaur-16-en-19-oate + O2 + NADPH  (cytosol)

37382. MNXR176617_c
   2 H(+) + ent-kaur-16-en-19-oate + 3 O2 + 3 NADPH <-> 3 NADP(+) + gibberellin A12 + 4 H2O  (cytosol)

37383. MNXR149483_c
   NADP(+) + gibberellin A12 + H2O <-> gibberellin A12 aldehyde + O2 + NADPH  (cytosol)

37384. MNXR176914_c
   H(+) + gibberellin A12 aldehyde + O2 + NADPH <-> NADP(+) + gibberellin A14 aldehyde + H2O  (cytosol)

37385. MNXR176915_c
   gibberellin A14 + NADP(+) + H2O <-> gibberellin A14 aldehyde + O2 + NADPH  (cytosol)

37386. MNXR179480_c
   NADP(+) + gibberellin A14 aldehyde <-> gibberellin A12 aldehyde + O2 + NADPH  (cytosol)

37387. MNXR179566_c
   NADP(+) + gibberellin A12 aldehyde <-> ent-7alpha-hydroxykaur-16-en-19-oate + O2 + NADPH  (cytosol)

37388. MNXR186290_c
   Reduced flavin + ent-kaur-16-en-19-oate + O2 <-> Flavin + ent-7alpha-hydroxykaur-16-en-19-oate + H2O  (cytosol)

37389. MNXR185828_c
   Reduced flavin + O2 + parthenolide <-> Flavin + 3beta-hydroxyparthenolide + H2O  (cytosol)

37390. MNXR185834_c
   ent-cassa-12,15-diene + Reduced flavin + O2 <-> ent-cassa-12,15-dien-2beta-ol + Flavin + H2O  (cytosol)

37391. MNXR163581_c
   ent-cassa-12,15-dien-2beta-ol + [Reduced NADPH---hemoprotein reductase] + O2 <-> [Oxidized NADPH---hemoprotein reductase] + ent-cassa-12,15-dien-2beta,3beta-ol + H2O  (cytosol)

37392. MNXR151906_c
   isoflavone + [Reduced NADPH---hemoprotein reductase] + O2 <-> [Oxidized NADPH---hemoprotein reductase] + 2'-Hydroxyisoflavone + H2O  (cytosol)

37393. MNXR151927_c
   CO2 + 4-Methylthiobutanaldoxime + 2 [Oxidized NADPH---hemoprotein reductase] + 3 H2O <-> 2 [Reduced NADPH---hemoprotein reductase] + 2 O2 + L-homomethionine  (cytosol)

37394. MNXR151981_c
   [Reduced NADPH---hemoprotein reductase] + O2 + (2R,3R)-dihydroquercetin <-> [Oxidized NADPH---hemoprotein reductase] + (2R,3R)-dihydromyricetin + H2O  (cytosol)

37395. MNXR152110_c
   (2R,3S)-2,4',7-trihydroxyisoflavanone + [Oxidized NADPH---hemoprotein reductase] + H2O <-> liquiritigenin + [Reduced NADPH---hemoprotein reductase] + O2  (cytosol)

37396. MNXR152111_c
   (2R,3S)-2,4',7-trihydroxyisoflavanone + an oxidized flavin + H2O <-> liquiritigenin + a reduced flavin + O2  (cytosol)

37397. MNXR152112_c
   H(+) + liquiritigenin + O2 + NADPH <-> NADP(+) + (2R,3S)-2,4',7-trihydroxyisoflavanone + H2O  (cytosol)

37398. MNXR149538_c
   H(+) + abieta-7,13-dien-18-ol + O2 + NADPH <-> NADP(+) + abieta-7,13-dien-18-al + 2 H2O  (cytosol)

37399. MNXR149593_c
   pikromycin + NADP(+) + H2O <-> H(+) + O2 + NADPH + narbomycin  (cytosol)

37400. MNXR183465_c
   neopikromycin + NADP(+) + H2O <-> H(+) + O2 + NADPH + narbomycin  (cytosol)

37401. MNXR185078_c
   neopikromycin + 2 Oxidized-ferredoxins + H2O <-> 2 Reduced-ferredoxins + O2 + narbomycin  (cytosol)

37402. MNXR184625_c
   2 Oxidized-ferredoxins + 1-oleoyl-2-(3E)-hexadecenoyl-phosphatidylglycerol + 2 H2O <-> 2 Reduced-ferredoxins + O2 + 1-(9Z-octadecenoyl)-2-hexadecanoyl-sn-glycero-3-phospho-(1'-sn-glycerol)  (cytosol)

37403. MNXR184634_c
   2 Oxidized-ferredoxins + 1-linoleoyl-2-(3E)-hexadecenoyl-phosphatidylglycerol + 2 H2O <-> 2 Reduced-ferredoxins + O2 + PG(18:2(9Z,12Z)/16:0)  (cytosol)

37404. MNXR184646_c
   2 Oxidized-ferredoxins + 1-18:1-2-16:1-monogalactosyldiacylglycerol + 2 H2O <-> 2 Reduced-ferredoxins + O2 + 1-(9Z-octadecenoyl)-2-hexadecanoyl-3-beta-D-galactosyl-sn-glycerol  (cytosol)

37405. MNXR184692_c
   monovinyl protochlorophyllide a + 2 Oxidized-ferredoxins <-> 2 Reduced-ferredoxins + Divinylprotochlorophyllide  (cytosol)

37406. MNXR184740_c
   benzyl alcohol + 2 Oxidized-ferredoxins + H2O <-> 2 Reduced-ferredoxins + O2 + toluene  (cytosol)

37407. MNXR184747_c
   pentalenene + 2 Reduced-ferredoxins + O2 <-> 2 Oxidized-ferredoxins + Pentalen-13-ol + H2O  (cytosol)

37408. MNXR184806_c
   4-isopropylbenzyl alcohol + 2 Oxidized-ferredoxins + H2O <-> 2 Reduced-ferredoxins + O2 + p-cymene  (cytosol)

37409. MNXR184853_c
   biliverdin IXalpha + 6 Oxidized-ferredoxins + carbon monoxide(1+) + Fe(2+) + 3 H2O <-> 6 Reduced-ferredoxins + 3 O2 + Heme  (cytosol)

37410. MNXR184864_c
   2 Oxidized-ferredoxins + Rhizobitoxine + 2 H2O <-> 2 Reduced-ferredoxins + O2 + Dihydrorhizobitoxine  (cytosol)

37411. MNXR184905_c
   2 Oxidized-ferredoxins + 1-18:2-2-16:1-monogalactosyldiacylglycerol + 2 H2O <-> 2 Reduced-ferredoxins + O2 + 1-18:1-2-16:1-monogalactosyldiacylglycerol  (cytosol)

37412. MNXR184920_c
   benzoyl-CoA + 2 ATP + 2 Reduced-ferredoxins + 2 H2O <-> cyclohexa-1,5-diene-1-carbonyl-CoA + 2 ADP + 2 Oxidized-ferredoxins + 2 phosphate  (cytosol)

37413. MNXR173670_c
   cyclohexa-1,5-diene-1-carbonyl-CoA <-> cyclohex-1-ene-1-carbonyl-CoA  (cytosol)

37414. MNXR164800_c
   cyclohex-1-ene-1-carbonyl-CoA <-> cyclohex-2-ene-1-carbonyl-CoA  (cytosol)

37415. MNXR164799_c
   (3S)-3-hydroxycyclohexane-1-carbonyl-CoA <-> cyclohex-2-ene-1-carbonyl-CoA + H2O  (cytosol)

37416. MNXR175697_c
   cyclohexa-1,5-diene-1-carbonyl-CoA + a reduced unknown two electron carrier <-> cyclohex-1-ene-1-carbonyl-CoA + Acceptor  (cytosol)

37417. MNXR175698_c
   a reduced unknown two electron carrier + cyclohex-1-ene-1-carbonyl-CoA <-> cyclohexane-1-carbonyl-CoA + Acceptor  (cytosol)

37418. MNXR195105_c
   Ferricenium hexafluorophosphate + cyclohexane-1-carbonyl-CoA <-> Ferrocenium hexafluorophosphate + cyclohex-1-ene-1-carbonyl-CoA  (cytosol)

37419. MNXR132918_c
   Ferricenium hexafluorophosphate + Furylpropionyl-CoA <-> Ferrocenium hexafluorophosphate + Furylacryloyl-CoA  (cytosol)

37420. MNXR172330_c
   acryloyl-CoA + Ferrocenium hexafluorophosphate <-> propanoyl-CoA + Ferricenium hexafluorophosphate  (cytosol)

37421. MNXR146098_c
   acryloyl-CoA + FADH2 <-> H(+) + FAD + propanoyl-CoA  (cytosol)

37422. MNXR146395_c
   choloyl-CoA + propanoyl-CoA <-> 3alpha,7alpha,12alpha-trihydroxy-24-oxo-5beta-cholestan-26-oyl-CoA + CoA  (cytosol)

37423. MNXR178070_c
   3alpha,7alpha,12alpha-trihydroxy-24-oxo-5beta-cholestan-26-oyl-CoA + CoA <-> propanoyl-CoA + 3-alpha,7-alpha,12-alpha-trihydroxy-5-beta-cholanoyl-CoA  (cytosol)

37424. MNXR147312_c
   propanoate + (S)-lactoyl-CoA <-> propanoyl-CoA + (S)-lactate  (cytosol)

37425. MNXR153888_c
   2 propanoyl-CoA <-> CoA + 2-Methyl-3-Oxo-Valeryl Coenzyme A  (cytosol)

37426. MNXR153886_c
   2-methyl-3-ketovaleric acid + CoA <-> 2-Methyl-3-Oxo-Valeryl Coenzyme A + H2O  (cytosol)

37427. MNXR157281_c
   CoA-cholest-4-en-3-one C5 side chain + propanoyl-CoA <-> CoA-24-one-cholest-4-en-3-one C8 side chain + CoA  (cytosol)

37428. MNXR157274_c
   CoA-24-hydroxy-cholest-4-en-3-one C8 side chain + NAD(+) <-> NADH + CoA-24-one-cholest-4-en-3-one C8 side chain  (cytosol)

37429. MNXR157303_c
   NADH + acetyl-CoA + FADH2 + propanoyl-CoA <-> FAD + CoA + Pentanoyl-CoA + NAD(+)  (cytosol)

37430. MNXR157302_c
   NADH + acetyl-CoA + FADH2 + Pentanoyl-CoA <-> heptanoyl-CoA + FAD + CoA + NAD(+)  (cytosol)

37431. MNXR157301_c
   Nonanoyl-CoA + FAD + CoA + NAD(+) <-> NADH + acetyl-CoA + heptanoyl-CoA + FADH2  (cytosol)

37432. MNXR145333_c
   acetyl-CoA + Acyl-CoA <-> 3-Oxoacyl-CoA + CoA  (cytosol)

37433. MNXR145502_c
   acetyl-CoA + D-maltose <-> CoA + Acetyl-maltose  (cytosol)

37434. MNXR173222_c
   acetyl-CoA + alpha-maltose <-> CoA + Acetyl-maltose  (cytosol)

37435. MNXR145503_c
   acetyl-CoA + D-maltose <-> CoA + Acetyl-maltose  (cytosol)

37436. MNXR145838_c
   acetyl-CoA + ethanol <-> CoA + Acetic ester  (cytosol)

37437. MNXR152769_c
   ethanol + acetate <-> Acetic ester + H2O  (cytosol)

37438. MNXR145939_c
   acetyl-CoA + Peptide <-> CoA + Nalpha Acetylpeptide  (cytosol)

37439. MNXR145940_c
   acetyl-CoA + Peptide <-> CoA + Nalpha-Acetylpeptide  (cytosol)

37440. MNXR146465_c
   acetyl-CoA + serotonin <-> H(+) + CoA + N-acetylserotonin  (cytosol)

37441. MNXR188008_c
   melatonin + Reduced flavin + O2 <-> Flavin + N-acetylserotonin + formaldehyde + H2O  (cytosol)

37442. MNXR185844_c
   (E)-(indol-3-yl)acetaldehyde oxime + Reduced flavin + O2 <-> IAOx N-oxide + Flavin + H2O  (cytosol)

37443. MNXR150348_c
   (E)-(indol-3-yl)acetaldehyde oxime + O2 + NADPH <-> IAOx N-oxide + NADP(+) + H2O  (cytosol)

37444. MNXR173576_c
   H(+) + IAOx N-oxide + L-cysteine <-> (E)-1-(L-cystein-S-yl)-N-hydroxy-2-(1H-indol-3-yl)ethan-1-imine + H2O  (cytosol)

37445. MNXR164385_c
   (E)-1-(glycyl-L-cystein-S-yl)-2-(1H-indol-3-yl)acetohydroximate + H2O <-> glycine + (E)-1-(L-cystein-S-yl)-N-hydroxy-2-(1H-indol-3-yl)ethan-1-imine  (cytosol)

37446. MNXR152180_c
   glycine + L-phenylalanine <-> glycyl-DL-phenylalanine + H2O  (cytosol)

37447. MNXR144355_c
   4-Methoxynaphthylamine + glycyl-DL-phenylalanine <-> Gly-Phe-4-methoxynaphthylamide + H2O  (cytosol)

37448. MNXR163065_c
   glycyl-DL-phenylalanine + L-tryptophan <-> Tryptophanyl-Glycyl-Phenylalanine + H2O  (cytosol)

37449. MNXR194907_c
   Arg-Gly-Phe + H2O <-> arginine + glycyl-DL-phenylalanine  (cytosol)

37450. MNXR194906_c
   L-leucine + arginine <-> Arg-Leu + H2O  (cytosol)

37451. MNXR194908_c
   Arg-Gly-Asp + H2O <-> Glycyl-L-aspartate + arginine  (cytosol)

37452. MNXR152181_c
   glycine + L-phenylalanine <-> Gly-Phe + H2O  (cytosol)

37453. MNXR152183_c
   glycine + ATP + L-phenylalanine <-> ADP + Gly-Phe + phosphate  (cytosol)

37454. MNXR152182_c
   glycine + ATP + L-phenylalanine <-> ADP + Gly Phe + phosphate  (cytosol)

37455. MNXR152982_c
   L-proline + glycine <-> L-prolinylglycine + H2O  (cytosol)

37456. MNXR163085_c
   L-prolinylglycine + L-tryptophan <-> Trp-Pro-Gly + H2O  (cytosol)

37457. MNXR152983_c
   L-proline + glycine <-> L-prolinylglycine + H2O  (cytosol)

37458. MNXR153079_c
   chenodeoxycholoyl-CoA + glycine <-> H(+) + CoA + Glycochenodeoxycholate  (cytosol)

37459. MNXR154532_c
   L-alanine + L-lysine + glycine <-> H(+) + Ala-Gly-Lys + 2 H2O  (cytosol)

37460. MNXR154649_c
   Lysine-glutamine-glycine tripeptide + H2O <-> L-lysine + glycine + L-glutamate  (cytosol)

37461. MNXR150008_c
   L-lysine + O2 + H2O <-> NH4(+) + H2O2 + 2-Aminoadipate 6-semialdehyde  (cytosol)

37462. MNXR148665_c
   alpha-N-Peptidyl-L-glutamate + NH4(+) <-> alpha-N-Peptidyl-L-glutamine + H2O  (cytosol)

37463. MNXR148667_c
   alpha-N-Peptidyl-L-glutamate + NH4(+) <-> alpha-N-Peptidyl-L-glutamine + H2O  (cytosol)

37464. MNXR149330_c
   CO2 + an L-alpha-amino acid + NH4(+) <-> an N-carbamoyl-L-2-amino acid + H2O  (cytosol)

37465. MNXR149331_c
   CO2 + an L-alpha-amino acid + NH4(+) <-> N-Carbamoyl-L-amino acid + H2O  (cytosol)

37466. MNXR149435_c
   NH4(+) + 2-Oxo acid + H2O2 <-> O2 + alpha-Amino acid + H2O  (cytosol)

37467. MNXR149437_c
   NH4(+) + 2-Oxo acid <-> alpha-Amino acid  (cytosol)

37468. MNXR149439_c
   NH4(+) + 2,3-Ene acid <-> alpha-Amino acid  (cytosol)

37469. MNXR185074_c
   alpha-Amino acid + Peptide-with-C-terminal-Glycine <-> Peptide-with-penultimate-Glycine + H2O  (cytosol)